# Fructose and mannose metabolism - Mycobacterium sp. MOTT36Y
KEGG pathway mmm00051
Organism: Mycobacterium sp. MOTT36Y (Prokaryotes > Bacteria > Actinomycetota > Mycobacterium)
Derived from the reference map by orthology, which does not show that the pathway is active here.
Class: Metabolism > Carbohydrate metabolism

GDP-Man biosynthesis, Fru-6P => GDP-Man (module M01000, complete in this genome)
1. D-Fructose 6-phosphate <=> D-Mannose 6-phosphate. D-Mannose 6-phosphate <=> D-Fructose 6-phosphate (R00772, EC 5.3.1.8). Catalysed by mannose-6-phosphate isomerase: W7S_20355.
2. D-Mannose 6-phosphate <=> D-Mannose 1-phosphate (R01818, EC 5.4.2.8). Catalysed by phosphomannomutase: manB (W7S_20365), W7S_20715.
3. D-Mannose 1-phosphate => GDP-mannose. GTP + D-Mannose 1-phosphate <=> Diphosphate + GDP-mannose (R00885, EC 2.7.7.13). Catalysed by mannose-1-phosphate guanylyltransferase: W7S_20405.

GDP-L-Fuc biosynthesis, GDP-Man => GDP-L-Fuc (module M01016, complete in this genome)
1. GDP-mannose => GDP-4-dehydro-6-deoxy-D-mannose. GDP-mannose <=> GDP-4-dehydro-6-deoxy-D-mannose + H2O (R00888, EC 4.2.1.47). Catalysed by GDPmannose 4,6-dehydratase: W7S_15350.
2. GDP-4-dehydro-6-deoxy-D-mannose => GDP-L-fucose. GDP-L-fucose + NADP+ <=> GDP-4-dehydro-6-deoxy-D-mannose + NADPH + H+ (R05692, EC 1.1.1.271). Catalysed by GDP-L-fucose synthase: W7S_15345.

Further reactions
- D-Fructose => D-Fructose 6-phosphate. ATP + D-Fructose <=> ADP + D-Fructose 6-phosphate (R00760, EC 2.7.1.4). Catalysed by fructokinase: W7S_04580.
- D-Fructose 6-phosphate => D-Fructose 1,6-bisphosphate. ATP + D-Fructose 6-phosphate <=> ADP + D-Fructose 1,6-bisphosphate (R00756, EC 2.7.1.11). Catalysed by ATP-dependent phosphofructokinase / diphosphate-dependent phosphofructokinase: W7S_18395.
- D-Fructose 1,6-bisphosphate => D-Fructose 6-phosphate. D-Fructose 1,6-bisphosphate + H2O <=> D-Fructose 6-phosphate + Orthophosphate (R00762, EC 3.1.3.11). Catalysed by fructose-1,6-bisphosphatase II: glpX (W7S_05515).
- D-Fructose 6-phosphate <=> D-Fructose 1,6-bisphosphate. Diphosphate + D-Fructose 6-phosphate <=> Orthophosphate + D-Fructose 1,6-bisphosphate (R00764, EC 2.7.1.90). Catalysed by ATP-dependent phosphofructokinase / diphosphate-dependent phosphofructokinase: W7S_18395.
- D-Fructose 1,6-bisphosphate <=> D-Glyceraldehyde 3-phosphate. D-Fructose 1,6-bisphosphate <=> Glycerone phosphate + D-Glyceraldehyde 3-phosphate (R01068, EC 4.1.2.13). Catalysed by fructose-bisphosphate aldolase, class I: W7S_25620; fructose-bisphosphate aldolase, class II: W7S_23560.
- D-Glyceraldehyde 3-phosphate <=> Glycerone phosphate (R01015, EC 5.3.1.1). Catalysed by triosephosphate isomerase (TIM): tpiA (W7S_16000).
- D-Fructose 1-phosphate <=> Glycerone phosphate + D-Glyceraldehyde (R02568, EC 4.1.2.13). Catalysed by fructose-bisphosphate aldolase, class I: W7S_25620; fructose-bisphosphate aldolase, class II: W7S_23560.
- D-Sorbitol <=> D-Fructose. D-Sorbitol + NAD+ <=> D-Fructose + NADH + H+ (R00875, EC 1.1.1.14). Catalysed by L-iditol 2-dehydrogenase: W7S_24760.
- L-Fuculose 1-phosphate => (S)-Lactaldehyde + Glycerone phosphate. L-Fuculose 1-phosphate <=> Glycerone phosphate + (S)-Lactaldehyde (R02262, EC 4.1.2.17). Catalysed by L-fuculose-phosphate aldolase: W7S_16450, W7S_21630.
- D-Allose 6-phosphate <=> D-Allulose 6-phosphate (R09030, EC 5.3.1.6). Catalysed by ribose 5-phosphate isomerase B: W7S_07510.
- L-Fucose => L-Fucono-1,5-lactone. L-Fucose + NAD+ <=> L-Fucono-1,5-lactone + NADH + H+ (R08926, EC 1.1.1.122). Catalysed by D-threo-aldose 1-dehydrogenase: W7S_05030.
- Mannitol <=> D-Fructose. Mannitol + NAD+ <=> D-Fructose + NADH + H+ (R00868, EC 1.1.1.67). Catalysed by mannitol 2-dehydrogenase: W7S_23790.

Modules complete in this genome
- GDP-L-Fuc biosynthesis, GDP-Man => GDP-L-Fuc (M01016)
- GDP-Man biosynthesis, Fru-6P => GDP-Man (M01000)
